Rectum.out.p_ctg.gfa.seq.fa.len.circular.fa.122 (ParkinsonLab/ChickenGIT_modeling): PWY-8427
Organism: an organism or community that the file does not name
13 reactions and 2 genes.

- (R)-3-Hydroxybutanoyl-[acyl-carrier protein] => H2O + But-2-enoyl-[acyl-carrier protein] in the cytosol. (3R)-3-Hydroxybutanoyl-[acyl-carrier-protein] hydro-lyase (EC 4.2.1.59, 4.2.1.58, 4.2.1.60, 4.2.1.61), no gene assigned.
- (R)-3-Hydroxyacyl-[acyl-carrier protein] <=> H2O + But-2-enoyl-[acyl-carrier protein] in the cytosol. 3-hydroxyacyl-[acyl-carrier-protein] dehydratase (n-C4:0) (EC 4.2.1.59, 4.2.1.58, 4.2.1.60, 4.2.1.61), no gene assigned.
- D-3-Hydroxyhexanoyl-[acp] <=> H2O + (2E)-Hexenoyl-[acp] in the cytosol. (3R)-3-Hydroxybutanoyl-[acyl-carrier-protein] hydro-lyase (EC 2.3.1.85, 2.3.1.86), encoded by Rectum_out_p_ctg_gfa_seq_fa_len_circular_1064524_1063010 or Rectum_out_p_ctg_gfa_seq_fa_len_circular_327623_328285.
- R-3-hydroxypalmitoyl-acyl-carrierprotein- <=> H2O + (2E)-Hexadecenoyl-[acp] in the cytosol. (3R)-3-Hydroxypalmitoyl-[acyl-carrier-protein] hydro-lyase (EC 2.3.1.85, 2.3.1.86), encoded by Rectum_out_p_ctg_gfa_seq_fa_len_circular_1064524_1063010 or Rectum_out_p_ctg_gfa_seq_fa_len_circular_327623_328285.
- (R)-3-Hydroxydecanoyl-[acyl-carrier protein] <=> H2O + (2E)-Decenoyl-[acp] in the cytosol. (3R)-3-Hydroxybutanoyl-[acyl-carrier-protein] hydro-lyase (EC 2.3.1.85, 2.3.1.86), encoded by Rectum_out_p_ctg_gfa_seq_fa_len_circular_1064524_1063010 or Rectum_out_p_ctg_gfa_seq_fa_len_circular_327623_328285.
- (R)-3-Hydroxyoctanoyl-[acyl-carrier protein] => H2O + (2E)-Octenoyl-[acp] in the cytosol. (3R)-3-Hydroxybutanoyl-[acyl-carrier-protein] hydro-lyase (EC 2.3.1.85, 2.3.1.86), encoded by Rectum_out_p_ctg_gfa_seq_fa_len_circular_1064524_1063010 or Rectum_out_p_ctg_gfa_seq_fa_len_circular_327623_328285.
- HMA <=> H2O + (2E)-Tetradecenoyl-[acp] in the cytosol. (3R)-3-Hydroxypalmitoyl-[acyl-carrier-protein] hydro-lyase (EC 2.3.1.85, 2.3.1.86), encoded by Rectum_out_p_ctg_gfa_seq_fa_len_circular_1064524_1063010 or Rectum_out_p_ctg_gfa_seq_fa_len_circular_327623_328285.
- R-3-hydroxypalmitoyl-acyl-carrierprotein- <=> H2O + 2-Hexadecenoyl-[acyl-carrier protein] in the cytosol. (3R)-3-Hydroxypalmitoyl-[acyl-carrier protein] hydro-lyase (EC 4.2.1.59, 4.2.1.58, 4.2.1.60, 4.2.1.61), no gene assigned.
- (R)-3-hydroxy-cis-dodec-5-enoyl-[acyl-carrier protein] => H2O + trans-3-cis-5-dodecenoyl-[acyl-carrier protein] in the cytosol. 3-hydroxyacyl-[acyl-carrier-protein] dehydratase (n-C12:1) (EC 4.2.1.59, 4.2.1.58, 4.2.1.60, 4.2.1.61), no gene assigned.
- (R)-3-hydroxy-cis-myristol-7-eoyl-[acyl-carrier protein] => H2O + trans-3-cis-7-myristoleoyl-[acyl-carrier protein] in the cytosol. 3-hydroxyacyl-[acyl-carrier-protein] dehydratase (n-C14:1) (EC 4.2.1.59, 4.2.1.58, 4.2.1.60, 4.2.1.61), no gene assigned.
- (R)-3-hydroxy-cis-palm-9-eoyl-[acyl-carrier protein] => H2O + trans-3-cis-9-palmitoleoyl-[acyl-carrier protein] in the cytosol. 3-hydroxyacyl-[acyl-carrier-protein] dehydratase (n-C16:1) (EC 4.2.1.59, 4.2.1.58, 4.2.1.60, 4.2.1.61), no gene assigned.
- R-3-Hydroxyoctadecanoyl-acyl-carrierprotein- => H2O + trans-octadec-2-enoyl-[acyl-carrier protein] in the cytosol. 3-hydroxyacyl-[acyl-carrier-protein] dehydratase (n-C18:0) (EC 4.2.1.59, 4.2.1.58, 4.2.1.60, 4.2.1.61), no gene assigned.
- (R)-3-hydroxy-cis-vacc-11-enoyl-[acyl-carrier protein] => H2O + trans-3-cis-11-vacceoyl-[acyl-carrier protein] in the cytosol. 3-hydroxyacyl-[acyl-carrier-protein] dehydratase (n-C18:1) (EC 4.2.1.59, 4.2.1.58, 4.2.1.60, 4.2.1.61), no gene assigned.

Genes: Rectum_out_p_ctg_gfa_seq_fa_len_circular_1064524_1063010, Rectum_out_p_ctg_gfa_seq_fa_len_circular_327623_328285